Model Exported from COBRA Toolbox (emilpaulitz/PCM): Water-water cycle (part 48 of 206)
Organism: an organism or community that the file does not name
4779 reactions and 70 genes.

1116. photosystem II, EC 1.10.3.9
   2 H2O, water [chloroplast] + 4 H+, proton [chloroplast] + 4 Photon [chloroplast] + 2 Plastoquinone-9 [chloroplast] + 0.00847227 prot_G00024 [chloroplast] + 0.00585607 prot_G00137 [chloroplast] + 0.00852701 prot_G00232 [chloroplast] + 0.0043989 prot_G00284 [chloroplast] + 0.00411388 prot_G00503 [chloroplast] + 0.00354605 prot_G00579 [chloroplast] + 0.00334461 prot_G00816 [chloroplast] + 0.00747528 prot_G01199 [chloroplast] + 0.0106338 prot_G01365 [chloroplast] + 0.0033811 prot_G01664 [chloroplast] + 0.0118793 prot_G01706 [chloroplast] + 0.0170967 prot_G01717 [chloroplast] + 0.014829 prot_G01779 [chloroplast] + 0.0144323 prot_P56761 [chloroplast] + 0.00342562 prot_P56779 [chloroplast] + 0.00150243 prot_P56781 [chloroplast] + 0.0025454 prot_P56782 [chloroplast] + 0.00239724 prot_P56790 [chloroplast] + 0.00163125 prot_P60129 [chloroplast] + 0.00139477 prot_P61839 [chloroplast] + 0.00161446 prot_P62095 [chloroplast] + 0.00152104 prot_P62100 [chloroplast] + 0.00138054 prot_P62109 [chloroplast] + 0.00172321 prot_P62113 [chloroplast] => O2, oxygen [chloroplast] + 4 H+, proton [thylakoidLumen] + 2 Plastoquinol-9 [chloroplast]
   Genes: ATTanz_1_CG10190 and ATTanz_1_CG10430 and ATTanz_1_CG11150 and ATTanz_1_CG11260 and ATTanz_1_1G15490 and ATTanz_1_1G42390 and ATTanz_1_1G59910 and ATTanz_1_1G70640 and ATTanz_1_2G14190 and ATTanz_1_2G29960 and ATTanz_1_3G30260 and ATTanz_1_4G14150 and ATTanz_1_5G66040 and AtCg00070 and AtCg00080 and AtCg00220 and AtCg00270 and AtCg00300 and AtCg00550 and AtCg00560 and AtCg00570 and AtCg00580 and AtCg00690 and AtCg00700

1117. photosystem II, EC 1.10.3.9
   2 H2O, water [chloroplast] + 4 H+, proton [chloroplast] + 4 Photon [chloroplast] + 2 Plastoquinone-9 [chloroplast] + 0.00847227 prot_G00024 [chloroplast] + 0.00585607 prot_G00137 [chloroplast] + 0.00852701 prot_G00232 [chloroplast] + 0.0043989 prot_G00284 [chloroplast] + 0.00411388 prot_G00503 [chloroplast] + 0.00354605 prot_G00579 [chloroplast] + 0.00334461 prot_G00816 [chloroplast] + 0.00747528 prot_G01199 [chloroplast] + 0.0106338 prot_G01365 [chloroplast] + 0.0118793 prot_G01575 [chloroplast] + 0.0033811 prot_G01636 [chloroplast] + 0.0170967 prot_G01731 [chloroplast] + 0.014829 prot_G01779 [chloroplast] + 0.0144323 prot_P56761 [chloroplast] + 0.00342562 prot_P56779 [chloroplast] + 0.00150243 prot_P56781 [chloroplast] + 0.0025454 prot_P56782 [chloroplast] + 0.00239724 prot_P56790 [chloroplast] + 0.00163125 prot_P60129 [chloroplast] + 0.00139477 prot_P61839 [chloroplast] + 0.00161446 prot_P62095 [chloroplast] + 0.00152104 prot_P62100 [chloroplast] + 0.00138054 prot_P62109 [chloroplast] + 0.00172321 prot_P62113 [chloroplast] => O2, oxygen [chloroplast] + 4 H+, proton [thylakoidLumen] + 2 Plastoquinol-9 [chloroplast]
   Genes: ATTanz_1_CG10110 and ATTanz_1_CG10430 and ATTanz_1_CG11040 and ATTanz_1_CG11450 and ATTanz_1_1G15490 and ATTanz_1_1G42390 and ATTanz_1_1G59910 and ATTanz_1_1G70640 and ATTanz_1_2G14190 and ATTanz_1_2G29960 and ATTanz_1_3G30260 and ATTanz_1_4G14150 and ATTanz_1_5G66040 and AtCg00070 and AtCg00080 and AtCg00220 and AtCg00270 and AtCg00300 and AtCg00550 and AtCg00560 and AtCg00570 and AtCg00580 and AtCg00690 and AtCg00700

1118. photosystem II, EC 1.10.3.9
   2 H2O, water [chloroplast] + 4 H+, proton [chloroplast] + 4 Photon [chloroplast] + 2 Plastoquinone-9 [chloroplast] + 0.00847227 prot_G00024 [chloroplast] + 0.00585607 prot_G00137 [chloroplast] + 0.00852701 prot_G00232 [chloroplast] + 0.0043989 prot_G00284 [chloroplast] + 0.00411388 prot_G00503 [chloroplast] + 0.00354605 prot_G00579 [chloroplast] + 0.00334461 prot_G00816 [chloroplast] + 0.00747528 prot_G01199 [chloroplast] + 0.0106338 prot_G01365 [chloroplast] + 0.0118793 prot_G01575 [chloroplast] + 0.0170967 prot_G01601 [chloroplast] + 0.0033811 prot_G01722 [chloroplast] + 0.014829 prot_G01779 [chloroplast] + 0.0144323 prot_P56761 [chloroplast] + 0.00342562 prot_P56779 [chloroplast] + 0.00150243 prot_P56781 [chloroplast] + 0.0025454 prot_P56782 [chloroplast] + 0.00239724 prot_P56790 [chloroplast] + 0.00163125 prot_P60129 [chloroplast] + 0.00139477 prot_P61839 [chloroplast] + 0.00161446 prot_P62095 [chloroplast] + 0.00152104 prot_P62100 [chloroplast] + 0.00138054 prot_P62109 [chloroplast] + 0.00172321 prot_P62113 [chloroplast] => O2, oxygen [chloroplast] + 4 H+, proton [thylakoidLumen] + 2 Plastoquinol-9 [chloroplast]
   Genes: ATTanz_1_CG10110 and ATTanz_1_CG10430 and ATTanz_1_CG11030 and ATTanz_1_CG11460 and ATTanz_1_1G15490 and ATTanz_1_1G42390 and ATTanz_1_1G59910 and ATTanz_1_1G70640 and ATTanz_1_2G14190 and ATTanz_1_2G29960 and ATTanz_1_3G30260 and ATTanz_1_4G14150 and ATTanz_1_5G66040 and AtCg00070 and AtCg00080 and AtCg00220 and AtCg00270 and AtCg00300 and AtCg00550 and AtCg00560 and AtCg00570 and AtCg00580 and AtCg00690 and AtCg00700

1119. photosystem II, EC 1.10.3.9
   2 H2O, water [chloroplast] + 4 H+, proton [chloroplast] + 4 Photon [chloroplast] + 2 Plastoquinone-9 [chloroplast] + 0.00847227 prot_G00024 [chloroplast] + 0.00585607 prot_G00137 [chloroplast] + 0.00852701 prot_G00232 [chloroplast] + 0.0043989 prot_G00284 [chloroplast] + 0.00411388 prot_G00503 [chloroplast] + 0.00354605 prot_G00579 [chloroplast] + 0.00334461 prot_G00816 [chloroplast] + 0.00747528 prot_G01199 [chloroplast] + 0.0106338 prot_G01365 [chloroplast] + 0.0266649 prot_G01619 [chloroplast] + 0.0033811 prot_G01636 [chloroplast] + 0.0118793 prot_G01726 [chloroplast] + 0.0170967 prot_G01731 [chloroplast] + 0.0144323 prot_P56761 [chloroplast] + 0.00342562 prot_P56779 [chloroplast] + 0.00150243 prot_P56781 [chloroplast] + 0.0025454 prot_P56782 [chloroplast] + 0.00239724 prot_P56790 [chloroplast] + 0.00163125 prot_P60129 [chloroplast] + 0.00139477 prot_P61839 [chloroplast] + 0.00161446 prot_P62095 [chloroplast] + 0.00152104 prot_P62100 [chloroplast] + 0.00138054 prot_P62109 [chloroplast] + 0.00172321 prot_P62113 [chloroplast] => O2, oxygen [chloroplast] + 4 H+, proton [thylakoidLumen] + 2 Plastoquinol-9 [chloroplast]
   Genes: ATTanz_1_CG10040 and ATTanz_1_CG10500 and ATTanz_1_CG11040 and ATTanz_1_CG11450 and ATTanz_1_1G15490 and ATTanz_1_1G42390 and ATTanz_1_1G59910 and ATTanz_1_1G70640 and ATTanz_1_2G14190 and ATTanz_1_2G29960 and ATTanz_1_3G30260 and ATTanz_1_4G14150 and ATTanz_1_5G66040 and AtCg00070 and AtCg00080 and AtCg00220 and AtCg00270 and AtCg00300 and AtCg00550 and AtCg00560 and AtCg00570 and AtCg00580 and AtCg00690 and AtCg00700

1120. photosystem II, EC 1.10.3.9
   2 H2O, water [chloroplast] + 4 H+, proton [chloroplast] + 4 Photon [chloroplast] + 2 Plastoquinone-9 [chloroplast] + 0.00847227 prot_G00024 [chloroplast] + 0.00585607 prot_G00137 [chloroplast] + 0.00852701 prot_G00232 [chloroplast] + 0.0043989 prot_G00284 [chloroplast] + 0.00411388 prot_G00503 [chloroplast] + 0.00354605 prot_G00579 [chloroplast] + 0.00334461 prot_G00816 [chloroplast] + 0.00747528 prot_G01199 [chloroplast] + 0.0106338 prot_G01365 [chloroplast] + 0.0170967 prot_G01601 [chloroplast] + 0.0266649 prot_G01619 [chloroplast] + 0.0033811 prot_G01722 [chloroplast] + 0.0118793 prot_G01726 [chloroplast] + 0.0144323 prot_P56761 [chloroplast] + 0.00342562 prot_P56779 [chloroplast] + 0.00150243 prot_P56781 [chloroplast] + 0.0025454 prot_P56782 [chloroplast] + 0.00239724 prot_P56790 [chloroplast] + 0.00163125 prot_P60129 [chloroplast] + 0.00139477 prot_P61839 [chloroplast] + 0.00161446 prot_P62095 [chloroplast] + 0.00152104 prot_P62100 [chloroplast] + 0.00138054 prot_P62109 [chloroplast] + 0.00172321 prot_P62113 [chloroplast] => O2, oxygen [chloroplast] + 4 H+, proton [thylakoidLumen] + 2 Plastoquinol-9 [chloroplast]
   Genes: ATTanz_1_CG10040 and ATTanz_1_CG10500 and ATTanz_1_CG11030 and ATTanz_1_CG11460 and ATTanz_1_1G15490 and ATTanz_1_1G42390 and ATTanz_1_1G59910 and ATTanz_1_1G70640 and ATTanz_1_2G14190 and ATTanz_1_2G29960 and ATTanz_1_3G30260 and ATTanz_1_4G14150 and ATTanz_1_5G66040 and AtCg00070 and AtCg00080 and AtCg00220 and AtCg00270 and AtCg00300 and AtCg00550 and AtCg00560 and AtCg00570 and AtCg00580 and AtCg00690 and AtCg00700

1121. photosystem II, EC 1.10.3.9
   2 H2O, water [chloroplast] + 4 H+, proton [chloroplast] + 4 Photon [chloroplast] + 2 Plastoquinone-9 [chloroplast] + 0.00847227 prot_G00024 [chloroplast] + 0.00585607 prot_G00137 [chloroplast] + 0.00852701 prot_G00232 [chloroplast] + 0.0043989 prot_G00284 [chloroplast] + 0.00411388 prot_G00503 [chloroplast] + 0.00354605 prot_G00579 [chloroplast] + 0.00334461 prot_G00816 [chloroplast] + 0.00747528 prot_G01199 [chloroplast] + 0.0106338 prot_G01365 [chloroplast] + 0.0106965 prot_G01588 [chloroplast] + 0.0170967 prot_G01601 [chloroplast] + 0.0033811 prot_G01636 [chloroplast] + 0.0266649 prot_G01696 [chloroplast] + 0.0144323 prot_P56761 [chloroplast] + 0.00342562 prot_P56779 [chloroplast] + 0.00150243 prot_P56781 [chloroplast] + 0.0025454 prot_P56782 [chloroplast] + 0.00239724 prot_P56790 [chloroplast] + 0.00163125 prot_P60129 [chloroplast] + 0.00139477 prot_P61839 [chloroplast] + 0.00161446 prot_P62095 [chloroplast] + 0.00152104 prot_P62100 [chloroplast] + 0.00138054 prot_P62109 [chloroplast] + 0.00172321 prot_P62113 [chloroplast] => O2, oxygen [chloroplast] + 4 H+, proton [thylakoidLumen] + 2 Plastoquinol-9 [chloroplast]
   Genes: ATTanz_1_CG10360 and ATTanz_1_CG10590 and ATTanz_1_CG11030 and ATTanz_1_CG11040 and ATTanz_1_1G15490 and ATTanz_1_1G42390 and ATTanz_1_1G59910 and ATTanz_1_1G70640 and ATTanz_1_2G14190 and ATTanz_1_2G29960 and ATTanz_1_3G30260 and ATTanz_1_4G14150 and ATTanz_1_5G66040 and AtCg00070 and AtCg00080 and AtCg00220 and AtCg00270 and AtCg00300 and AtCg00550 and AtCg00560 and AtCg00570 and AtCg00580 and AtCg00690 and AtCg00700

1122. photosystem II, EC 1.10.3.9
   2 H2O, water [chloroplast] + 4 H+, proton [chloroplast] + 4 Photon [chloroplast] + 2 Plastoquinone-9 [chloroplast] + 0.00847227 prot_G00024 [chloroplast] + 0.00585607 prot_G00137 [chloroplast] + 0.00852701 prot_G00232 [chloroplast] + 0.0043989 prot_G00284 [chloroplast] + 0.00411388 prot_G00503 [chloroplast] + 0.00354605 prot_G00579 [chloroplast] + 0.00334461 prot_G00816 [chloroplast] + 0.00747528 prot_G01199 [chloroplast] + 0.0106338 prot_G01365 [chloroplast] + 0.0118793 prot_G01589 [chloroplast] + 0.0033811 prot_G01636 [chloroplast] + 0.0170967 prot_G01673 [chloroplast] + 0.014829 prot_G01779 [chloroplast] + 0.0144323 prot_P56761 [chloroplast] + 0.00342562 prot_P56779 [chloroplast] + 0.00150243 prot_P56781 [chloroplast] + 0.0025454 prot_P56782 [chloroplast] + 0.00239724 prot_P56790 [chloroplast] + 0.00163125 prot_P60129 [chloroplast] + 0.00139477 prot_P61839 [chloroplast] + 0.00161446 prot_P62095 [chloroplast] + 0.00152104 prot_P62100 [chloroplast] + 0.00138054 prot_P62109 [chloroplast] + 0.00172321 prot_P62113 [chloroplast] => O2, oxygen [chloroplast] + 4 H+, proton [thylakoidLumen] + 2 Plastoquinol-9 [chloroplast]
   Genes: ATTanz_1_CG10300 and ATTanz_1_CG10430 and ATTanz_1_CG11040 and ATTanz_1_CG11250 and ATTanz_1_1G15490 and ATTanz_1_1G42390 and ATTanz_1_1G59910 and ATTanz_1_1G70640 and ATTanz_1_2G14190 and ATTanz_1_2G29960 and ATTanz_1_3G30260 and ATTanz_1_4G14150 and ATTanz_1_5G66040 and AtCg00070 and AtCg00080 and AtCg00220 and AtCg00270 and AtCg00300 and AtCg00550 and AtCg00560 and AtCg00570 and AtCg00580 and AtCg00690 and AtCg00700

1123. photosystem II, EC 1.10.3.9
   2 H2O, water [chloroplast] + 4 H+, proton [chloroplast] + 4 Photon [chloroplast] + 2 Plastoquinone-9 [chloroplast] + 0.00847227 prot_G00024 [chloroplast] + 0.00585607 prot_G00137 [chloroplast] + 0.00852701 prot_G00232 [chloroplast] + 0.0043989 prot_G00284 [chloroplast] + 0.00411388 prot_G00503 [chloroplast] + 0.00354605 prot_G00579 [chloroplast] + 0.00334461 prot_G00816 [chloroplast] + 0.00721216 prot_G01079 [chloroplast] + 0.0106338 prot_G01365 [chloroplast] + 0.0033811 prot_G01568 [chloroplast] + 0.0162694 prot_G01576 [chloroplast] + 0.0118793 prot_G01761 [chloroplast] + 0.014829 prot_G01779 [chloroplast] + 0.0144323 prot_P56761 [chloroplast] + 0.00342562 prot_P56779 [chloroplast] + 0.00150243 prot_P56781 [chloroplast] + 0.0025454 prot_P56782 [chloroplast] + 0.00239724 prot_P56790 [chloroplast] + 0.00163125 prot_P60129 [chloroplast] + 0.00139477 prot_P61839 [chloroplast] + 0.00161446 prot_P62095 [chloroplast] + 0.00152104 prot_P62100 [chloroplast] + 0.00138054 prot_P62109 [chloroplast] + 0.00172321 prot_P62113 [chloroplast] => O2, oxygen [chloroplast] + 4 H+, proton [thylakoidLumen] + 2 Plastoquinol-9 [chloroplast]
   Genes: ATTanz_1_CG10430 and ATTanz_1_CG10730 and ATTanz_1_CG10940 and ATTanz_1_CG12230 and ATTanz_1_1G15490 and ATTanz_1_1G42390 and ATTanz_1_1G59910 and ATTanz_1_1G70640 and ATTanz_1_2G14190 and ATTanz_1_2G29960 and ATTanz_1_3G30260 and ATTanz_1_4G28350 and ATTanz_1_5G66040 and AtCg00070 and AtCg00080 and AtCg00220 and AtCg00270 and AtCg00300 and AtCg00550 and AtCg00560 and AtCg00570 and AtCg00580 and AtCg00690 and AtCg00700

1124. photosystem II, EC 1.10.3.9
   2 H2O, water [chloroplast] + 4 H+, proton [chloroplast] + 4 Photon [chloroplast] + 2 Plastoquinone-9 [chloroplast] + 0.00847227 prot_G00024 [chloroplast] + 0.00585607 prot_G00137 [chloroplast] + 0.00852701 prot_G00232 [chloroplast] + 0.0043989 prot_G00284 [chloroplast] + 0.00411388 prot_G00503 [chloroplast] + 0.00354605 prot_G00579 [chloroplast] + 0.00334461 prot_G00816 [chloroplast] + 0.00747528 prot_G01199 [chloroplast] + 0.0106338 prot_G01365 [chloroplast] + 0.0118793 prot_G01589 [chloroplast] + 0.0170967 prot_G01601 [chloroplast] + 0.0033811 prot_G01664 [chloroplast] + 0.014829 prot_G01779 [chloroplast] + 0.0144323 prot_P56761 [chloroplast] + 0.00342562 prot_P56779 [chloroplast] + 0.00150243 prot_P56781 [chloroplast] + 0.0025454 prot_P56782 [chloroplast] + 0.00239724 prot_P56790 [chloroplast] + 0.00163125 prot_P60129 [chloroplast] + 0.00139477 prot_P61839 [chloroplast] + 0.00161446 prot_P62095 [chloroplast] + 0.00152104 prot_P62100 [chloroplast] + 0.00138054 prot_P62109 [chloroplast] + 0.00172321 prot_P62113 [chloroplast] => O2, oxygen [chloroplast] + 4 H+, proton [thylakoidLumen] + 2 Plastoquinol-9 [chloroplast]
   Genes: ATTanz_1_CG10300 and ATTanz_1_CG10430 and ATTanz_1_CG11030 and ATTanz_1_CG11260 and ATTanz_1_1G15490 and ATTanz_1_1G42390 and ATTanz_1_1G59910 and ATTanz_1_1G70640 and ATTanz_1_2G14190 and ATTanz_1_2G29960 and ATTanz_1_3G30260 and ATTanz_1_4G14150 and ATTanz_1_5G66040 and AtCg00070 and AtCg00080 and AtCg00220 and AtCg00270 and AtCg00300 and AtCg00550 and AtCg00560 and AtCg00570 and AtCg00580 and AtCg00690 and AtCg00700

1125. photosystem II, EC 1.10.3.9
   2 H2O, water [chloroplast] + 4 H+, proton [chloroplast] + 4 Photon [chloroplast] + 2 Plastoquinone-9 [chloroplast] + 0.00847227 prot_G00024 [chloroplast] + 0.00585607 prot_G00137 [chloroplast] + 0.00852701 prot_G00232 [chloroplast] + 0.0043989 prot_G00284 [chloroplast] + 0.00411388 prot_G00503 [chloroplast] + 0.00354605 prot_G00579 [chloroplast] + 0.00334461 prot_G00816 [chloroplast] + 0.00747528 prot_G01199 [chloroplast] + 0.0106338 prot_G01365 [chloroplast] + 0.0033811 prot_G01568 [chloroplast] + 0.0118793 prot_G01589 [chloroplast] + 0.0167511 prot_G01767 [chloroplast] + 0.014829 prot_G01779 [chloroplast] + 0.0144323 prot_P56761 [chloroplast] + 0.00342562 prot_P56779 [chloroplast] + 0.00150243 prot_P56781 [chloroplast] + 0.0025454 prot_P56782 [chloroplast] + 0.00239724 prot_P56790 [chloroplast] + 0.00163125 prot_P60129 [chloroplast] + 0.00139477 prot_P61839 [chloroplast] + 0.00161446 prot_P62095 [chloroplast] + 0.00152104 prot_P62100 [chloroplast] + 0.00138054 prot_P62109 [chloroplast] + 0.00172321 prot_P62113 [chloroplast] => O2, oxygen [chloroplast] + 4 H+, proton [thylakoidLumen] + 2 Plastoquinol-9 [chloroplast]
   Genes: ATTanz_1_CG10300 and ATTanz_1_CG10430 and ATTanz_1_CG10940 and ATTanz_1_CG11350 and ATTanz_1_1G15490 and ATTanz_1_1G42390 and ATTanz_1_1G59910 and ATTanz_1_1G70640 and ATTanz_1_2G14190 and ATTanz_1_2G29960 and ATTanz_1_3G30260 and ATTanz_1_4G14150 and ATTanz_1_5G66040 and AtCg00070 and AtCg00080 and AtCg00220 and AtCg00270 and AtCg00300 and AtCg00550 and AtCg00560 and AtCg00570 and AtCg00580 and AtCg00690 and AtCg00700

1126. photosystem II, EC 1.10.3.9
   2 H2O, water [chloroplast] + 4 H+, proton [chloroplast] + 4 Photon [chloroplast] + 2 Plastoquinone-9 [chloroplast] + 0.00847227 prot_G00024 [chloroplast] + 0.00585607 prot_G00137 [chloroplast] + 0.00852701 prot_G00232 [chloroplast] + 0.0043989 prot_G00284 [chloroplast] + 0.00411388 prot_G00503 [chloroplast] + 0.00354605 prot_G00579 [chloroplast] + 0.00334461 prot_G00816 [chloroplast] + 0.00747528 prot_G01199 [chloroplast] + 0.0106338 prot_G01365 [chloroplast] + 0.0118793 prot_G01589 [chloroplast] + 0.0170967 prot_G01639 [chloroplast] + 0.0033811 prot_G01765 [chloroplast] + 0.014829 prot_G01779 [chloroplast] + 0.0144323 prot_P56761 [chloroplast] + 0.00342562 prot_P56779 [chloroplast] + 0.00150243 prot_P56781 [chloroplast] + 0.0025454 prot_P56782 [chloroplast] + 0.00239724 prot_P56790 [chloroplast] + 0.00163125 prot_P60129 [chloroplast] + 0.00139477 prot_P61839 [chloroplast] + 0.00161446 prot_P62095 [chloroplast] + 0.00152104 prot_P62100 [chloroplast] + 0.00138054 prot_P62109 [chloroplast] + 0.00172321 prot_P62113 [chloroplast] => O2, oxygen [chloroplast] + 4 H+, proton [thylakoidLumen] + 2 Plastoquinol-9 [chloroplast]
   Genes: ATTanz_1_CG10300 and ATTanz_1_CG10430 and ATTanz_1_CG10930 and ATTanz_1_CG11360 and ATTanz_1_1G15490 and ATTanz_1_1G42390 and ATTanz_1_1G59910 and ATTanz_1_1G70640 and ATTanz_1_2G14190 and ATTanz_1_2G29960 and ATTanz_1_3G30260 and ATTanz_1_4G14150 and ATTanz_1_5G66040 and AtCg00070 and AtCg00080 and AtCg00220 and AtCg00270 and AtCg00300 and AtCg00550 and AtCg00560 and AtCg00570 and AtCg00580 and AtCg00690 and AtCg00700

1127. photosystem II, EC 1.10.3.9
   2 H2O, water [chloroplast] + 4 H+, proton [chloroplast] + 4 Photon [chloroplast] + 2 Plastoquinone-9 [chloroplast] + 0.00847227 prot_G00024 [chloroplast] + 0.00585607 prot_G00137 [chloroplast] + 0.00852701 prot_G00232 [chloroplast] + 0.0043989 prot_G00284 [chloroplast] + 0.00411388 prot_G00503 [chloroplast] + 0.00354605 prot_G00579 [chloroplast] + 0.00334461 prot_G00816 [chloroplast] + 0.00747528 prot_G01199 [chloroplast] + 0.0106338 prot_G01365 [chloroplast] + 0.0033811 prot_G01636 [chloroplast] + 0.0170967 prot_G01673 [chloroplast] + 0.0266649 prot_G01698 [chloroplast] + 0.0118793 prot_G01706 [chloroplast] + 0.0144323 prot_P56761 [chloroplast] + 0.00342562 prot_P56779 [chloroplast] + 0.00150243 prot_P56781 [chloroplast] + 0.0025454 prot_P56782 [chloroplast] + 0.00239724 prot_P56790 [chloroplast] + 0.00163125 prot_P60129 [chloroplast] + 0.00139477 prot_P61839 [chloroplast] + 0.00161446 prot_P62095 [chloroplast] + 0.00152104 prot_P62100 [chloroplast] + 0.00138054 prot_P62109 [chloroplast] + 0.00172321 prot_P62113 [chloroplast] => O2, oxygen [chloroplast] + 4 H+, proton [thylakoidLumen] + 2 Plastoquinol-9 [chloroplast]
   Genes: ATTanz_1_CG10190 and ATTanz_1_CG10540 and ATTanz_1_CG11040 and ATTanz_1_CG11250 and ATTanz_1_1G15490 and ATTanz_1_1G42390 and ATTanz_1_1G59910 and ATTanz_1_1G70640 and ATTanz_1_2G14190 and ATTanz_1_2G29960 and ATTanz_1_3G30260 and ATTanz_1_4G14150 and ATTanz_1_5G66040 and AtCg00070 and AtCg00080 and AtCg00220 and AtCg00270 and AtCg00300 and AtCg00550 and AtCg00560 and AtCg00570 and AtCg00580 and AtCg00690 and AtCg00700

1128. photosystem II, EC 1.10.3.9
   2 H2O, water [chloroplast] + 4 H+, proton [chloroplast] + 4 Photon [chloroplast] + 2 Plastoquinone-9 [chloroplast] + 0.00847227 prot_G00024 [chloroplast] + 0.00585607 prot_G00137 [chloroplast] + 0.00852701 prot_G00232 [chloroplast] + 0.0043989 prot_G00284 [chloroplast] + 0.00411388 prot_G00503 [chloroplast] + 0.00354605 prot_G00579 [chloroplast] + 0.00334461 prot_G00816 [chloroplast] + 0.00747528 prot_G01199 [chloroplast] + 0.0106338 prot_G01365 [chloroplast] + 0.0170967 prot_G01601 [chloroplast] + 0.0033811 prot_G01664 [chloroplast] + 0.0266649 prot_G01698 [chloroplast] + 0.0118793 prot_G01706 [chloroplast] + 0.0144323 prot_P56761 [chloroplast] + 0.00342562 prot_P56779 [chloroplast] + 0.00150243 prot_P56781 [chloroplast] + 0.0025454 prot_P56782 [chloroplast] + 0.00239724 prot_P56790 [chloroplast] + 0.00163125 prot_P60129 [chloroplast] + 0.00139477 prot_P61839 [chloroplast] + 0.00161446 prot_P62095 [chloroplast] + 0.00152104 prot_P62100 [chloroplast] + 0.00138054 prot_P62109 [chloroplast] + 0.00172321 prot_P62113 [chloroplast] => O2, oxygen [chloroplast] + 4 H+, proton [thylakoidLumen] + 2 Plastoquinol-9 [chloroplast]
   Genes: ATTanz_1_CG10190 and ATTanz_1_CG10540 and ATTanz_1_CG11030 and ATTanz_1_CG11260 and ATTanz_1_1G15490 and ATTanz_1_1G42390 and ATTanz_1_1G59910 and ATTanz_1_1G70640 and ATTanz_1_2G14190 and ATTanz_1_2G29960 and ATTanz_1_3G30260 and ATTanz_1_4G14150 and ATTanz_1_5G66040 and AtCg00070 and AtCg00080 and AtCg00220 and AtCg00270 and AtCg00300 and AtCg00550 and AtCg00560 and AtCg00570 and AtCg00580 and AtCg00690 and AtCg00700

1129. photosystem II, EC 1.10.3.9
   2 H2O, water [chloroplast] + 4 H+, proton [chloroplast] + 4 Photon [chloroplast] + 2 Plastoquinone-9 [chloroplast] + 0.00847227 prot_G00024 [chloroplast] + 0.00585607 prot_G00137 [chloroplast] + 0.00852701 prot_G00232 [chloroplast] + 0.0043989 prot_G00284 [chloroplast] + 0.00411388 prot_G00503 [chloroplast] + 0.00354605 prot_G00579 [chloroplast] + 0.00334461 prot_G00816 [chloroplast] + 0.00747528 prot_G01199 [chloroplast] + 0.0106338 prot_G01365 [chloroplast] + 0.0033811 prot_G01568 [chloroplast] + 0.0266649 prot_G01698 [chloroplast] + 0.0118793 prot_G01706 [chloroplast] + 0.0167511 prot_G01767 [chloroplast] + 0.0144323 prot_P56761 [chloroplast] + 0.00342562 prot_P56779 [chloroplast] + 0.00150243 prot_P56781 [chloroplast] + 0.0025454 prot_P56782 [chloroplast] + 0.00239724 prot_P56790 [chloroplast] + 0.00163125 prot_P60129 [chloroplast] + 0.00139477 prot_P61839 [chloroplast] + 0.00161446 prot_P62095 [chloroplast] + 0.00152104 prot_P62100 [chloroplast] + 0.00138054 prot_P62109 [chloroplast] + 0.00172321 prot_P62113 [chloroplast] => O2, oxygen [chloroplast] + 4 H+, proton [thylakoidLumen] + 2 Plastoquinol-9 [chloroplast]
   Genes: ATTanz_1_CG10190 and ATTanz_1_CG10540 and ATTanz_1_CG10940 and ATTanz_1_CG11350 and ATTanz_1_1G15490 and ATTanz_1_1G42390 and ATTanz_1_1G59910 and ATTanz_1_1G70640 and ATTanz_1_2G14190 and ATTanz_1_2G29960 and ATTanz_1_3G30260 and ATTanz_1_4G14150 and ATTanz_1_5G66040 and AtCg00070 and AtCg00080 and AtCg00220 and AtCg00270 and AtCg00300 and AtCg00550 and AtCg00560 and AtCg00570 and AtCg00580 and AtCg00690 and AtCg00700

1130. photosystem II, EC 1.10.3.9
   2 H2O, water [chloroplast] + 4 H+, proton [chloroplast] + 4 Photon [chloroplast] + 2 Plastoquinone-9 [chloroplast] + 0.00847227 prot_G00024 [chloroplast] + 0.00585607 prot_G00137 [chloroplast] + 0.00852701 prot_G00232 [chloroplast] + 0.0043989 prot_G00284 [chloroplast] + 0.00411388 prot_G00503 [chloroplast] + 0.00354605 prot_G00579 [chloroplast] + 0.00334461 prot_G00816 [chloroplast] + 0.00747528 prot_G01199 [chloroplast] + 0.0106338 prot_G01365 [chloroplast] + 0.0170967 prot_G01639 [chloroplast] + 0.0266649 prot_G01698 [chloroplast] + 0.0118793 prot_G01706 [chloroplast] + 0.0033811 prot_G01765 [chloroplast] + 0.0144323 prot_P56761 [chloroplast] + 0.00342562 prot_P56779 [chloroplast] + 0.00150243 prot_P56781 [chloroplast] + 0.0025454 prot_P56782 [chloroplast] + 0.00239724 prot_P56790 [chloroplast] + 0.00163125 prot_P60129 [chloroplast] + 0.00139477 prot_P61839 [chloroplast] + 0.00161446 prot_P62095 [chloroplast] + 0.00152104 prot_P62100 [chloroplast] + 0.00138054 prot_P62109 [chloroplast] + 0.00172321 prot_P62113 [chloroplast] => O2, oxygen [chloroplast] + 4 H+, proton [thylakoidLumen] + 2 Plastoquinol-9 [chloroplast]
   Genes: ATTanz_1_CG10190 and ATTanz_1_CG10540 and ATTanz_1_CG10930 and ATTanz_1_CG11360 and ATTanz_1_1G15490 and ATTanz_1_1G42390 and ATTanz_1_1G59910 and ATTanz_1_1G70640 and ATTanz_1_2G14190 and ATTanz_1_2G29960 and ATTanz_1_3G30260 and ATTanz_1_4G14150 and ATTanz_1_5G66040 and AtCg00070 and AtCg00080 and AtCg00220 and AtCg00270 and AtCg00300 and AtCg00550 and AtCg00560 and AtCg00570 and AtCg00580 and AtCg00690 and AtCg00700

1131. photosystem II, EC 1.10.3.9
   2 H2O, water [chloroplast] + 4 H+, proton [chloroplast] + 4 Photon [chloroplast] + 2 Plastoquinone-9 [chloroplast] + 0.00847227 prot_G00024 [chloroplast] + 0.00585607 prot_G00137 [chloroplast] + 0.00852701 prot_G00232 [chloroplast] + 0.0043989 prot_G00284 [chloroplast] + 0.00411388 prot_G00503 [chloroplast] + 0.00354605 prot_G00579 [chloroplast] + 0.00334461 prot_G00816 [chloroplast] + 0.00747528 prot_G01199 [chloroplast] + 0.0106338 prot_G01365 [chloroplast] + 0.0118793 prot_G01575 [chloroplast] + 0.0266649 prot_G01619 [chloroplast] + 0.0170967 prot_G01673 [chloroplast] + 0.0033811 prot_G01740 [chloroplast] + 0.0144323 prot_P56761 [chloroplast] + 0.00342562 prot_P56779 [chloroplast] + 0.00150243 prot_P56781 [chloroplast] + 0.0025454 prot_P56782 [chloroplast] + 0.00239724 prot_P56790 [chloroplast] + 0.00163125 prot_P60129 [chloroplast] + 0.00139477 prot_P61839 [chloroplast] + 0.00161446 prot_P62095 [chloroplast] + 0.00152104 prot_P62100 [chloroplast] + 0.00138054 prot_P62109 [chloroplast] + 0.00172321 prot_P62113 [chloroplast] => O2, oxygen [chloroplast] + 4 H+, proton [thylakoidLumen] + 2 Plastoquinol-9 [chloroplast]
   Genes: ATTanz_1_CG10110 and ATTanz_1_CG10500 and ATTanz_1_CG11160 and ATTanz_1_CG11250 and ATTanz_1_1G15490 and ATTanz_1_1G42390 and ATTanz_1_1G59910 and ATTanz_1_1G70640 and ATTanz_1_2G14190 and ATTanz_1_2G29960 and ATTanz_1_3G30260 and ATTanz_1_4G14150 and ATTanz_1_5G66040 and AtCg00070 and AtCg00080 and AtCg00220 and AtCg00270 and AtCg00300 and AtCg00550 and AtCg00560 and AtCg00570 and AtCg00580 and AtCg00690 and AtCg00700

1132. photosystem II, EC 1.10.3.9
   2 H2O, water [chloroplast] + 4 H+, proton [chloroplast] + 4 Photon [chloroplast] + 2 Plastoquinone-9 [chloroplast] + 0.00847227 prot_G00024 [chloroplast] + 0.00585607 prot_G00137 [chloroplast] + 0.00852701 prot_G00232 [chloroplast] + 0.0043989 prot_G00284 [chloroplast] + 0.00411388 prot_G00503 [chloroplast] + 0.00354605 prot_G00579 [chloroplast] + 0.00334461 prot_G00816 [chloroplast] + 0.00747528 prot_G01199 [chloroplast] + 0.0106338 prot_G01365 [chloroplast] + 0.0118793 prot_G01575 [chloroplast] + 0.0266649 prot_G01619 [chloroplast] + 0.0033811 prot_G01664 [chloroplast] + 0.0170967 prot_G01717 [chloroplast] + 0.0144323 prot_P56761 [chloroplast] + 0.00342562 prot_P56779 [chloroplast] + 0.00150243 prot_P56781 [chloroplast] + 0.0025454 prot_P56782 [chloroplast] + 0.00239724 prot_P56790 [chloroplast] + 0.00163125 prot_P60129 [chloroplast] + 0.00139477 prot_P61839 [chloroplast] + 0.00161446 prot_P62095 [chloroplast] + 0.00152104 prot_P62100 [chloroplast] + 0.00138054 prot_P62109 [chloroplast] + 0.00172321 prot_P62113 [chloroplast] => O2, oxygen [chloroplast] + 4 H+, proton [thylakoidLumen] + 2 Plastoquinol-9 [chloroplast]
   Genes: ATTanz_1_CG10110 and ATTanz_1_CG10500 and ATTanz_1_CG11150 and ATTanz_1_CG11260 and ATTanz_1_1G15490 and ATTanz_1_1G42390 and ATTanz_1_1G59910 and ATTanz_1_1G70640 and ATTanz_1_2G14190 and ATTanz_1_2G29960 and ATTanz_1_3G30260 and ATTanz_1_4G14150 and ATTanz_1_5G66040 and AtCg00070 and AtCg00080 and AtCg00220 and AtCg00270 and AtCg00300 and AtCg00550 and AtCg00560 and AtCg00570 and AtCg00580 and AtCg00690 and AtCg00700

1133. photosystem II, EC 1.10.3.9
   2 H2O, water [chloroplast] + 4 H+, proton [chloroplast] + 4 Photon [chloroplast] + 2 Plastoquinone-9 [chloroplast] + 0.00847227 prot_G00024 [chloroplast] + 0.00585607 prot_G00137 [chloroplast] + 0.00852701 prot_G00232 [chloroplast] + 0.0043989 prot_G00284 [chloroplast] + 0.00411388 prot_G00503 [chloroplast] + 0.00354605 prot_G00579 [chloroplast] + 0.00334461 prot_G00816 [chloroplast] + 0.00747528 prot_G01199 [chloroplast] + 0.0106338 prot_G01365 [chloroplast] + 0.0033811 prot_G01636 [chloroplast] + 0.0266649 prot_G01696 [chloroplast] + 0.0118793 prot_G01726 [chloroplast] + 0.0167511 prot_G01767 [chloroplast] + 0.0144323 prot_P56761 [chloroplast] + 0.00342562 prot_P56779 [chloroplast] + 0.00150243 prot_P56781 [chloroplast] + 0.0025454 prot_P56782 [chloroplast] + 0.00239724 prot_P56790 [chloroplast] + 0.00163125 prot_P60129 [chloroplast] + 0.00139477 prot_P61839 [chloroplast] + 0.00161446 prot_P62095 [chloroplast] + 0.00152104 prot_P62100 [chloroplast] + 0.00138054 prot_P62109 [chloroplast] + 0.00172321 prot_P62113 [chloroplast] => O2, oxygen [chloroplast] + 4 H+, proton [thylakoidLumen] + 2 Plastoquinol-9 [chloroplast]
   Genes: ATTanz_1_CG10040 and ATTanz_1_CG10590 and ATTanz_1_CG11040 and ATTanz_1_CG11350 and ATTanz_1_1G15490 and ATTanz_1_1G42390 and ATTanz_1_1G59910 and ATTanz_1_1G70640 and ATTanz_1_2G14190 and ATTanz_1_2G29960 and ATTanz_1_3G30260 and ATTanz_1_4G14150 and ATTanz_1_5G66040 and AtCg00070 and AtCg00080 and AtCg00220 and AtCg00270 and AtCg00300 and AtCg00550 and AtCg00560 and AtCg00570 and AtCg00580 and AtCg00690 and AtCg00700

1134. photosystem II, EC 1.10.3.9
   2 H2O, water [chloroplast] + 4 H+, proton [chloroplast] + 4 Photon [chloroplast] + 2 Plastoquinone-9 [chloroplast] + 0.00847227 prot_G00024 [chloroplast] + 0.00585607 prot_G00137 [chloroplast] + 0.00852701 prot_G00232 [chloroplast] + 0.0043989 prot_G00284 [chloroplast] + 0.00411388 prot_G00503 [chloroplast] + 0.00354605 prot_G00579 [chloroplast] + 0.00334461 prot_G00816 [chloroplast] + 0.00721216 prot_G01079 [chloroplast] + 0.0106338 prot_G01365 [chloroplast] + 0.0106965 prot_G01588 [chloroplast] + 0.0033811 prot_G01684 [chloroplast] + 0.0266649 prot_G01696 [chloroplast] + 0.0170967 prot_G01731 [chloroplast] + 0.0144323 prot_P56761 [chloroplast] + 0.00342562 prot_P56779 [chloroplast] + 0.00150243 prot_P56781 [chloroplast] + 0.0025454 prot_P56782 [chloroplast] + 0.00239724 prot_P56790 [chloroplast] + 0.00163125 prot_P60129 [chloroplast] + 0.00139477 prot_P61839 [chloroplast] + 0.00161446 prot_P62095 [chloroplast] + 0.00152104 prot_P62100 [chloroplast] + 0.00138054 prot_P62109 [chloroplast] + 0.00172321 prot_P62113 [chloroplast] => O2, oxygen [chloroplast] + 4 H+, proton [thylakoidLumen] + 2 Plastoquinol-9 [chloroplast]
   Genes: ATTanz_1_CG10360 and ATTanz_1_CG10590 and ATTanz_1_CG11450 and ATTanz_1_CG11570 and ATTanz_1_1G15490 and ATTanz_1_1G42390 and ATTanz_1_1G59910 and ATTanz_1_1G70640 and ATTanz_1_2G14190 and ATTanz_1_2G29960 and ATTanz_1_3G30260 and ATTanz_1_4G28350 and ATTanz_1_5G66040 and AtCg00070 and AtCg00080 and AtCg00220 and AtCg00270 and AtCg00300 and AtCg00550 and AtCg00560 and AtCg00570 and AtCg00580 and AtCg00690 and AtCg00700

1135. photosystem II, EC 1.10.3.9
   2 H2O, water [chloroplast] + 4 H+, proton [chloroplast] + 4 Photon [chloroplast] + 2 Plastoquinone-9 [chloroplast] + 0.00847227 prot_G00024 [chloroplast] + 0.00585607 prot_G00137 [chloroplast] + 0.00852701 prot_G00232 [chloroplast] + 0.0043989 prot_G00284 [chloroplast] + 0.00411388 prot_G00503 [chloroplast] + 0.00354605 prot_G00579 [chloroplast] + 0.00334461 prot_G00816 [chloroplast] + 0.00747528 prot_G01199 [chloroplast] + 0.0106338 prot_G01365 [chloroplast] + 0.0170967 prot_G01601 [chloroplast] + 0.0266649 prot_G01696 [chloroplast] + 0.0118793 prot_G01726 [chloroplast] + 0.0033811 prot_G01765 [chloroplast] + 0.0144323 prot_P56761 [chloroplast] + 0.00342562 prot_P56779 [chloroplast] + 0.00150243 prot_P56781 [chloroplast] + 0.0025454 prot_P56782 [chloroplast] + 0.00239724 prot_P56790 [chloroplast] + 0.00163125 prot_P60129 [chloroplast] + 0.00139477 prot_P61839 [chloroplast] + 0.00161446 prot_P62095 [chloroplast] + 0.00152104 prot_P62100 [chloroplast] + 0.00138054 prot_P62109 [chloroplast] + 0.00172321 prot_P62113 [chloroplast] => O2, oxygen [chloroplast] + 4 H+, proton [thylakoidLumen] + 2 Plastoquinol-9 [chloroplast]
   Genes: ATTanz_1_CG10040 and ATTanz_1_CG10590 and ATTanz_1_CG11030 and ATTanz_1_CG11360 and ATTanz_1_1G15490 and ATTanz_1_1G42390 and ATTanz_1_1G59910 and ATTanz_1_1G70640 and ATTanz_1_2G14190 and ATTanz_1_2G29960 and ATTanz_1_3G30260 and ATTanz_1_4G14150 and ATTanz_1_5G66040 and AtCg00070 and AtCg00080 and AtCg00220 and AtCg00270 and AtCg00300 and AtCg00550 and AtCg00560 and AtCg00570 and AtCg00580 and AtCg00690 and AtCg00700

1136. photosystem II, EC 1.10.3.9
   2 H2O, water [chloroplast] + 4 H+, proton [chloroplast] + 4 Photon [chloroplast] + 2 Plastoquinone-9 [chloroplast] + 0.00847227 prot_G00024 [chloroplast] + 0.00585607 prot_G00137 [chloroplast] + 0.00852701 prot_G00232 [chloroplast] + 0.0043989 prot_G00284 [chloroplast] + 0.00411388 prot_G00503 [chloroplast] + 0.00354605 prot_G00579 [chloroplast] + 0.00334461 prot_G00816 [chloroplast] + 0.00747528 prot_G01199 [chloroplast] + 0.0106338 prot_G01365 [chloroplast] + 0.0033811 prot_G01568 [chloroplast] + 0.0266649 prot_G01696 [chloroplast] + 0.0118793 prot_G01726 [chloroplast] + 0.0170967 prot_G01731 [chloroplast] + 0.0144323 prot_P56761 [chloroplast] + 0.00342562 prot_P56779 [chloroplast] + 0.00150243 prot_P56781 [chloroplast] + 0.0025454 prot_P56782 [chloroplast] + 0.00239724 prot_P56790 [chloroplast] + 0.00163125 prot_P60129 [chloroplast] + 0.00139477 prot_P61839 [chloroplast] + 0.00161446 prot_P62095 [chloroplast] + 0.00152104 prot_P62100 [chloroplast] + 0.00138054 prot_P62109 [chloroplast] + 0.00172321 prot_P62113 [chloroplast] => O2, oxygen [chloroplast] + 4 H+, proton [thylakoidLumen] + 2 Plastoquinol-9 [chloroplast]
   Genes: ATTanz_1_CG10040 and ATTanz_1_CG10590 and ATTanz_1_CG10940 and ATTanz_1_CG11450 and ATTanz_1_1G15490 and ATTanz_1_1G42390 and ATTanz_1_1G59910 and ATTanz_1_1G70640 and ATTanz_1_2G14190 and ATTanz_1_2G29960 and ATTanz_1_3G30260 and ATTanz_1_4G14150 and ATTanz_1_5G66040 and AtCg00070 and AtCg00080 and AtCg00220 and AtCg00270 and AtCg00300 and AtCg00550 and AtCg00560 and AtCg00570 and AtCg00580 and AtCg00690 and AtCg00700

1137. photosystem II, EC 1.10.3.9
   2 H2O, water [chloroplast] + 4 H+, proton [chloroplast] + 4 Photon [chloroplast] + 2 Plastoquinone-9 [chloroplast] + 0.00847227 prot_G00024 [chloroplast] + 0.00585607 prot_G00137 [chloroplast] + 0.00852701 prot_G00232 [chloroplast] + 0.0043989 prot_G00284 [chloroplast] + 0.00411388 prot_G00503 [chloroplast] + 0.00354605 prot_G00579 [chloroplast] + 0.00334461 prot_G00816 [chloroplast] + 0.00747528 prot_G01199 [chloroplast] + 0.0106338 prot_G01365 [chloroplast] + 0.0170967 prot_G01639 [chloroplast] + 0.0266649 prot_G01696 [chloroplast] + 0.0033811 prot_G01722 [chloroplast] + 0.0118793 prot_G01726 [chloroplast] + 0.0144323 prot_P56761 [chloroplast] + 0.00342562 prot_P56779 [chloroplast] + 0.00150243 prot_P56781 [chloroplast] + 0.0025454 prot_P56782 [chloroplast] + 0.00239724 prot_P56790 [chloroplast] + 0.00163125 prot_P60129 [chloroplast] + 0.00139477 prot_P61839 [chloroplast] + 0.00161446 prot_P62095 [chloroplast] + 0.00152104 prot_P62100 [chloroplast] + 0.00138054 prot_P62109 [chloroplast] + 0.00172321 prot_P62113 [chloroplast] => O2, oxygen [chloroplast] + 4 H+, proton [thylakoidLumen] + 2 Plastoquinol-9 [chloroplast]
   Genes: ATTanz_1_CG10040 and ATTanz_1_CG10590 and ATTanz_1_CG10930 and ATTanz_1_CG11460 and ATTanz_1_1G15490 and ATTanz_1_1G42390 and ATTanz_1_1G59910 and ATTanz_1_1G70640 and ATTanz_1_2G14190 and ATTanz_1_2G29960 and ATTanz_1_3G30260 and ATTanz_1_4G14150 and ATTanz_1_5G66040 and AtCg00070 and AtCg00080 and AtCg00220 and AtCg00270 and AtCg00300 and AtCg00550 and AtCg00560 and AtCg00570 and AtCg00580 and AtCg00690 and AtCg00700

1138. photosystem II, EC 1.10.3.9
   2 H2O, water [chloroplast] + 4 H+, proton [chloroplast] + 4 Photon [chloroplast] + 2 Plastoquinone-9 [chloroplast] + 0.00847227 prot_G00024 [chloroplast] + 0.00585607 prot_G00137 [chloroplast] + 0.00852701 prot_G00232 [chloroplast] + 0.0043989 prot_G00284 [chloroplast] + 0.00411388 prot_G00503 [chloroplast] + 0.00354605 prot_G00579 [chloroplast] + 0.00334461 prot_G00816 [chloroplast] + 0.00747528 prot_G01199 [chloroplast] + 0.0106338 prot_G01365 [chloroplast] + 0.0033811 prot_G01636 [chloroplast] + 0.0118793 prot_G01706 [chloroplast] + 0.0167511 prot_G01767 [chloroplast] + 0.014829 prot_G01779 [chloroplast] + 0.0144323 prot_P56761 [chloroplast] + 0.00342562 prot_P56779 [chloroplast] + 0.00150243 prot_P56781 [chloroplast] + 0.0025454 prot_P56782 [chloroplast] + 0.00239724 prot_P56790 [chloroplast] + 0.00163125 prot_P60129 [chloroplast] + 0.00139477 prot_P61839 [chloroplast] + 0.00161446 prot_P62095 [chloroplast] + 0.00152104 prot_P62100 [chloroplast] + 0.00138054 prot_P62109 [chloroplast] + 0.00172321 prot_P62113 [chloroplast] => O2, oxygen [chloroplast] + 4 H+, proton [thylakoidLumen] + 2 Plastoquinol-9 [chloroplast]
   Genes: ATTanz_1_CG10190 and ATTanz_1_CG10430 and ATTanz_1_CG11040 and ATTanz_1_CG11350 and ATTanz_1_1G15490 and ATTanz_1_1G42390 and ATTanz_1_1G59910 and ATTanz_1_1G70640 and ATTanz_1_2G14190 and ATTanz_1_2G29960 and ATTanz_1_3G30260 and ATTanz_1_4G14150 and ATTanz_1_5G66040 and AtCg00070 and AtCg00080 and AtCg00220 and AtCg00270 and AtCg00300 and AtCg00550 and AtCg00560 and AtCg00570 and AtCg00580 and AtCg00690 and AtCg00700